A KEGG organism pathway
Organism: Shouchella clausii (Prokaryotes > Bacteria > Bacilli > Shouchella) (part 6 of 8)
Genes are placed on KEGG's reference pathway by orthology. The organism may not use every step.

Further reactions
* Pyruvate <=> Acetyl-CoA. Pyruvate + CoA + NAD+ <=> Acetyl-CoA + CO2 + NADH + H+ (R00209, EC 1.2.1.104). Catalysed by pyruvate dehydrogenase E1 component subunit alpha: pdhA (ABC2420); pyruvate dehydrogenase E1 component subunit beta: pdhB (ABC2419); dihydrolipoyl dehydrogenase: pdhD, lpd, acoL; pyruvate dehydrogenase E2 component (dihydrolipoyllysine-residue acetyltransferase): pdhC (ABC2418), acoC (ABC2784).
* Pyruvate <=> (S)-Lactate. (S)-Lactate + NAD+ <=> Pyruvate + NADH + H+ (R00703, EC 1.1.1.27). Catalysed by L-lactate dehydrogenase: ldh (ABC2872).
* Pyruvate <=> L-Cysteine. L-Cysteine + H2O <=> Hydrogen sulfide + Pyruvate + Ammonia (R00782, EC 4.4.1.1, 4.4.1.13). Catalysed by cysteine-S-conjugate beta-lyase: patB; cystathionine gamma-lyase / homocysteine desulfhydrase: ABC1945.
* L-Cystine <=> Thiocysteine. L-Cystine + H2O <=> Pyruvate + Ammonia + Thiocysteine (R02408, EC 4.4.1.1, 4.4.1.13). Catalysed by cysteine-S-conjugate beta-lyase: patB; cystathionine gamma-lyase / homocysteine desulfhydrase: ABC1945.
* Pyruvate <=> D-Alanine. D-Alanine + 2-Oxoglutarate <=> Pyruvate + D-Glutamate (R01148, EC 2.6.1.21). Catalysed by D-alanine transaminase: dat.
* D-Alanine <=> D-Alanyl-D-alanine. ATP + 2 D-Alanine <=> ADP + Orthophosphate + D-Alanyl-D-alanine (R01150, EC 6.3.2.4). Catalysed by D-alanine-D-alanine ligase: ddlA (ABC2907).
* Pyruvate <=> D-Alanine. D-Amino acid + Pyruvate <=> 2-Oxo acid + D-Alanine (R01344, EC 2.6.1.21). Catalysed by D-alanine transaminase: dat.
* Pyruvate <=> Mercaptopyruvate. Mercaptopyruvate + Thioredoxin <=> Hydrogen sulfide + Pyruvate + Thioredoxin disulfide (R03105, EC 2.8.1.2). Catalysed by thiosulfate/3-mercaptopyruvate sulfurtransferase: ABC0765.
* L-Cysteine <=> D-Cysteine (R00903, EC 5.1.1.10). Catalysed by amino-acid racemase: racX.
* L-Cysteine + [Enzyme]-cysteine <=> [Enzyme]-S-sulfanylcysteine. [Enzyme]-cysteine + L-Cysteine <=> [Enzyme]-S-sulfanylcysteine + L-Alanine (R07460, EC 2.8.1.7). Catalysed by cysteine desulfurase: nifS (ABC1546), ABC1585, nifZ (ABC2750).
* Taurine <=> Sulfoacetaldehyde. Taurine + Pyruvate <=> Sulfoacetaldehyde + L-Alanine (R05652, EC 2.6.1.77). Catalysed by taurine-pyruvate aminotransferase: ABC3786.
* Phosphoenolpyruvate <=> Pyruvate. Nucleoside triphosphate + Pyruvate <=> NDP + Phosphoenolpyruvate (R02320, EC 2.7.1.40). Catalysed by pyruvate kinase: pykA.
* Oxaloacetate <=> L-Aspartate. L-Aspartate + H2O + Oxygen <=> Oxaloacetate + Ammonia + Hydrogen peroxide (R00357, EC 1.4.3.16). Catalysed by L-aspartate oxidase: nadB.
* 2-Oxoglutarate <=> Succinyl-CoA. 2-Oxoglutarate + CoA + NAD+ <=> Succinyl-CoA + CO2 + NADH + H+ (R08549, EC 1.2.1.105). Catalysed by 2-oxoglutarate dehydrogenase E1 component: odhA; dihydrolipoyl dehydrogenase: pdhD, lpd, acoL; 2-oxoglutarate dehydrogenase E2 component (dihydrolipoamide succinyltransferase): odhB.
* D-Glutamate <=> D-Glutamine. D-Glutamine + H2O <=> D-Glutamate + Ammonia (R01579, EC 3.5.1.2). Catalysed by glutaminase: ABC0329; phosphoribosylformylglycinamidine synthase subunit PurQ / glutaminase: purQ.
* L-Glutamine <=> D-Glutamine (R00579, EC 5.1.1.10). Catalysed by amino-acid racemase: racX.
* 5'-Methylthioadenosine <=> 5'-S-Methyl-5'-thioinosine. 5'-Methylthioadenosine + H2O <=> 5'-S-Methyl-5'-thioinosine + Ammonia (R09660, EC 3.5.4.31). Catalysed by 5-methylthioadenosine/S-adenosylhomocysteine deaminase: ABC2062, ABC3327.
* 2-Hydroxy-6-oxoocta-2,4,7-trienoate <=> 3-Vinylcatechol. 3-Vinylcatechol + Oxygen <=> 2-Hydroxy-6-oxoocta-2,4,7-trienoate (R05404, EC 1.13.11.2). Catalysed by catechol 2,3-dioxygenase: ABC0839.
* (S)-3-Hydroxyisobutyrate <=> (S)-Methylmalonate semialdehyde. (S)-3-Hydroxyisobutyrate + NAD+ <=> (S)-Methylmalonate semialdehyde + NADH + H+ (R05066, EC 1.1.1.31). Catalysed by 3-hydroxyisobutyrate dehydrogenase: ABC1808.
* (S)-Methylmalonate semialdehyde <=> Propanoyl-CoA. (S)-Methylmalonate semialdehyde + CoA + NAD+ <=> Propanoyl-CoA + CO2 + NADH + H+ (R00935, EC 1.2.1.27). Catalysed by malonate-semialdehyde dehydrogenase (acetylating) / methylmalonate-semialdehyde dehydrogenase: iolA, ABC1809.
* (S)-Methylmalonate semialdehyde <=> Methylmalonate. (S)-Methylmalonate semialdehyde + NAD+ + H2O <=> Methylmalonate + NADH + H+ (R03869, EC 1.2.1.3). Catalysed by aldehyde dehydrogenase (NAD+): dhaS, ABC1279.
* 2-Methylpropanoyl-CoA <=> [Dihydrolipoyllysine-residue (2-methylpropanoyl)transferase] S-(2-methylpropanoyl)dihydrolipoyllysine. 2-Methylpropanoyl-CoA + Enzyme N6-(dihydrolipoyl)lysine <=> CoA + [Dihydrolipoyllysine-residue (2-methylpropanoyl)transferase] S-(2-methylpropanoyl)dihydrolipoyllysine (R02662, EC 2.3.1.168). Catalysed by 2-oxoisovalerate dehydrogenase E2 component (dihydrolipoyl transacylase): bkdB.
* D-Phenylalanine <=> Phenylpyruvate. D-Phenylalanine + 2-Oxoglutarate <=> Phenylpyruvate + D-Glutamate (R01582, EC 2.6.1.21). Catalysed by D-alanine transaminase: dat.
* 2-Phenylacetamide <=> Phenylacetic acid. 2-Phenylacetamide + H2O <=> Phenylacetic acid + Ammonia (R02540, EC 3.5.1.4). Catalysed by amidase: ABC2593, ABC3731.
* 4-Hydroxyphenylacetate <=> 3,4-Dihydroxyphenylacetate. 4-Hydroxyphenylacetate + Oxygen + NADH + H+ <=> 3,4-Dihydroxyphenylacetate + NAD+ + H2O (R02698, EC 1.14.14.9). Catalysed by 4-hydroxyphenylacetate 3-monooxygenase: ABC0890.
* Mandelonitrile <=> Prunasin. Prunasin + H2O <=> Mandelonitrile + D-Glucose (R02558, EC 3.2.1.21). Catalysed by beta-glucosidase: ABC1454.
* Prunasin <=> Amygdalin. Prunasin + D-Glucose <=> Amygdalin + H2O (R02985, EC 3.2.1.21). Catalysed by beta-glucosidase: ABC1454.
* Quercetin <=> Isoquercitrin. Isoquercitrin + H2O <=> Quercetin + beta-D-Glucose (R13065, EC 3.2.1.21). Catalysed by beta-glucosidase: ABC1454.
* Itaconate <=> Itaconyl-CoA. ATP + Itaconate + CoA <=> ADP + Orthophosphate + Itaconyl-CoA (R02404, EC 6.2.1.5). Catalysed by succinyl-CoA synthetase alpha subunit: sucD; succinyl-CoA synthetase beta subunit: sucC.
* Glycerone phosphate <=> Methylglyoxal. Glycerone phosphate <=> Methylglyoxal + Orthophosphate (R01016, EC 4.2.3.3). Catalysed by methylglyoxal synthase: mgsA (ABC1917).
* Glycerone phosphate <=> 2-Deoxy-5-keto-D-gluconic acid 6-phosphate. 2-Deoxy-5-keto-D-gluconic acid 6-phosphate <=> 3-Oxopropanoate + Glycerone phosphate (R05378, EC 4.1.2.29). Catalysed by 6-phospho-5-dehydro-2-deoxy-D-gluconate aldolase: iolJ (ABC0428).
* 2-Deoxy-5-keto-D-gluconic acid 6-phosphate <=> 2-Deoxy-5-keto-D-gluconic acid. 2-Deoxy-5-keto-D-gluconic acid + ATP <=> 2-Deoxy-5-keto-D-gluconic acid 6-phosphate + ADP (R05661, EC 2.7.1.92). Catalysed by 5-dehydro-2-deoxygluconokinase: iolC (ABC0424).
* D-Ribulose 5-phosphate <=> D-Ribulose. ATP + D-Ribulose <=> ADP + D-Ribulose 5-phosphate (R01526, EC 2.7.1.16). Catalysed by L-ribulokinase: araB (ABC0407).
* GTP <=> Guanosine 3'-diphosphate 5'-triphosphate. ATP + GTP <=> AMP + Guanosine 3'-diphosphate 5'-triphosphate (R00429, EC 2.7.6.5). Catalysed by GTP diphosphokinase / guanosine-3',5'-bis(diphosphate) 3'-diphosphatase: relA (ABC1570); GTP pyrophosphokinase: ABC2520, ABC2538.
* Guanosine 3',5'-bis(diphosphate) <=> GDP. Guanosine 3',5'-bis(diphosphate) + H2O <=> GDP + Diphosphate (R00336, EC 3.1.7.2). Catalysed by GTP diphosphokinase / guanosine-3',5'-bis(diphosphate) 3'-diphosphatase: relA.
* GDP <=> GTP. GTP + Pyruvate <=> GDP + Phosphoenolpyruvate (R00430, EC 2.7.1.40). Catalysed by pyruvate kinase: pykA.
* Guanosine <=> Guanine. Guanosine + H2O <=> Guanine + D-Ribose (R01677, EC 3.2.2.1). Catalysed by purine nucleosidase: ABC3550, ABC3998.
* Guanine <=> GMP. GMP + Diphosphate <=> Guanine + 5-Phospho-alpha-D-ribose 1-diphosphate (R01229, EC 2.4.2.22, 2.4.2.8). Catalysed by hypoxanthine phosphoribosyltransferase: hprT (ABC0105); xanthine phosphoribosyltransferase: xpt (ABC1443).
* Xanthosine <=> Xanthine. Xanthosine + H2O <=> Xanthine + D-Ribose (R02143, EC 3.2.2.1). Catalysed by purine nucleosidase: ABC3550, ABC3998.
* Xanthine <=> Xanthosine 5'-phosphate. Xanthosine 5'-phosphate + Diphosphate <=> Xanthine + 5-Phospho-alpha-D-ribose 1-diphosphate (R02142, EC 2.4.2.22, 2.4.2.8). Catalysed by hypoxanthine phosphoribosyltransferase: hprT; xanthine phosphoribosyltransferase: xpt.
* Xanthosine 5'-phosphate <=> Xanthosine. Xanthosine 5'-phosphate + H2O <=> Xanthosine + Orthophosphate (R02719, EC 3.1.3.5). Catalysed by 5'-nucleotidase: ABC2957; 5'-nucleotidase / UDP-sugar diphosphatase: ABC0966.
* Xanthosine <=> Xanthine. Xanthosine + Orthophosphate <=> Xanthine + alpha-D-Ribose 1-phosphate (R02297, EC 2.4.2.1). Catalysed by purine-nucleoside phosphorylase: pupG; purine-nucleoside phosphorylase: deoD.
* dGTP <=> dGMP. dGTP + H2O <=> dGMP + Diphosphate (R01855, EC 3.6.1.-). Catalysed by XTP/dITP diphosphohydrolase: ABC2651.
* Deoxyguanosine <=> dGMP. ATP + Deoxyguanosine <=> ADP + dGMP (R01967, EC 2.7.1.113). Catalysed by deoxyguanosine kinase: dgk (ABC2889).
* Deoxyguanosine <=> dGMP. dGMP + H2O <=> Deoxyguanosine + Orthophosphate (R01968, EC 3.1.3.5). Catalysed by 5'-nucleotidase: ABC2957; 5'-nucleotidase / UDP-sugar diphosphatase: ABC0966.
* Deoxyguanosine <=> Guanine. Deoxyguanosine + Orthophosphate <=> Guanine + 2-Deoxy-D-ribose 1-phosphate (R01969, EC 2.4.2.1). Catalysed by purine-nucleoside phosphorylase: pupG; purine-nucleoside phosphorylase: deoD.
* Dihydrofolate <=> Folate. Dihydrofolate + NAD+ <=> Folate + NADH + H+ (R02235, EC 1.5.1.3). Catalysed by dihydrofolate reductase: dfrA.
* Folate <=> Tetrahydrofolate. Tetrahydrofolate + 2 NAD+ <=> Folate + 2 NADH + 2 H+ (R00937, EC 1.5.1.3). Catalysed by dihydrofolate reductase: dfrA.
* Tetrahydrofolate <=> 10-Formyltetrahydrofolate. 10-Formyltetrahydrofolate + H2O <=> Formate + Tetrahydrofolate (R00944, EC 3.5.1.10). Catalysed by formyltetrahydrofolate deformylase: purU (ABC2781).
* Folinic acid <=> 5,10-Methenyltetrahydrofolate. ATP + Folinic acid + H+ <=> ADP + Orthophosphate + 5,10-Methenyltetrahydrofolate (R02301, EC 6.3.3.2). Catalysed by 5-formyltetrahydrofolate cyclo-ligase: ABC1722.
* Tetrahydrofolate <=> 10-Formyltetrahydrofolate. L-Methionyl-tRNA + 10-Formyltetrahydrofolate <=> Tetrahydrofolate + N-Formylmethionyl-tRNA (R03940, EC 2.1.2.9). Catalysed by methionyl-tRNA formyltransferase: fmt (ABC2318).
* Tetrahydrofolate <=> 5,10-Methenyltetrahydrofolate. 5'-Phosphoribosylglycinamide + 5,10-Methenyltetrahydrofolate + H2O <=> 5'-Phosphoribosyl-N-formylglycinamide + Tetrahydrofolate (R04326, EC 2.1.2.2). Catalysed by phosphoribosylglycinamide formyltransferase 1: purN.
* Folate <=> Tetrahydrofolate. Tetrahydrofolate + 2 NADP+ <=> Folate + 2 NADPH + 2 H+ (R00940, EC 1.5.1.3). Catalysed by dihydrofolate reductase: dfrA.
* Dihydrofolate <=> Folate. Dihydrofolate + NADP+ <=> Folate + NADPH + H+ (R02236, EC 1.5.1.3). Catalysed by dihydrofolate reductase: dfrA.
* L-Methionine <=> Methanethiol. O-Acetyl-L-homoserine + Methanethiol <=> L-Methionine + Acetate (R00651, EC 2.5.1.49). Catalysed by O-acetylhomoserine (thiol)-lyase: ABC0432.
* Thiosulfate <=> Sulfite. Thiosulfate + Cyanide ion <=> Sulfite + Thiocyanate (R01931, EC 2.8.1.1). Catalysed by thiosulfate/3-mercaptopyruvate sulfurtransferase: ABC0765.
* P1,P4-Bis(5'-adenosyl)tetraphosphate <=> ADP. P1,P4-Bis(5'-adenosyl)tetraphosphate + H2O <=> 2 ADP (R00125, EC 3.6.1.41). Catalysed by bis(5'-nucleosyl)-tetraphosphatase (symmetrical): ABC1641.
* Adenosine <=> Adenine. Adenosine + H2O <=> Adenine + D-Ribose (R01245, EC 3.2.2.1). Catalysed by purine nucleosidase: ABC3550, ABC3998.
* Adenosine <=> Adenine. Adenosine + Orthophosphate <=> Adenine + alpha-D-Ribose 1-phosphate (R01561, EC 2.4.2.1). Catalysed by purine-nucleoside phosphorylase: pupG; purine-nucleoside phosphorylase: deoD; purine-nucleoside/S-methyl-5'-thioadenosine phosphorylase / adenosine deaminase: ABC2348.
* AMP <=> Adenine. AMP + Diphosphate <=> Adenine + 5-Phospho-alpha-D-ribose 1-diphosphate (R00190, EC 2.4.2.7). Catalysed by adenine phosphoribosyltransferase: apt (ABC1569).
* dATP <=> dADP. dATP + Pyruvate <=> dADP + Phosphoenolpyruvate (R01138, EC 2.7.1.40). Catalysed by pyruvate kinase: pykA.
* dADP <=> dAMP. ATP + dAMP <=> ADP + dADP (R01547, EC 2.7.4.3). Catalysed by adenylate kinase: adk.
* dAMP <=> Deoxyadenosine. dAMP + H2O <=> Deoxyadenosine + Orthophosphate (R02088, EC 3.1.3.5). Catalysed by 5'-nucleotidase: ABC2957; 5'-nucleotidase / UDP-sugar diphosphatase: ABC0966.
* Deoxyadenosine <=> Adenine. Deoxyadenosine + Orthophosphate <=> Adenine + 2-Deoxy-D-ribose 1-phosphate (R02557, EC 2.4.2.1). Catalysed by purine-nucleoside phosphorylase: pupG; purine-nucleoside phosphorylase: deoD.
* dAMP <=> Deoxyadenosine. ATP + Deoxyadenosine <=> ADP + dAMP (R02089, EC 2.7.1.76). Catalysed by deoxyadenosine/deoxycytidine kinase: dck (ABC2890).
* Methanesulfonic acid <=> Sulfite. Methanesulfonic acid + Reduced FMN + Oxygen <=> FMN + Sulfite + H2O + Formaldehyde (R10206, EC 1.14.14.34, 1.14.14.5). Catalysed by FMN reductase: ABC0597, ABC3399; alkanesulfonate monooxygenase: ssuD (ABC0599), ABC3395.
* L-Methionine <=> Methanethiol. L-Methionine + H2O <=> Methanethiol + Ammonia + 2-Oxobutanoate (R00654, EC 4.4.1.11). Catalysed by methionine-gamma-lyase: ABC3938.
* L-Methionine <=> L-Methionine S-oxide. L-Methionine + Thioredoxin disulfide + H2O <=> L-Methionine S-oxide + Thioredoxin (R02025, EC 1.8.4.14). Catalysed by L-methionine (R)-S-oxide reductase: ABC2756.
* Cob(I)yrinate a,c diamide <=> Adenosyl cobyrinate a,c diamide. Cob(I)yrinate a,c diamide + ATP <=> Adenosyl cobyrinate a,c diamide + Triphosphate (R05220, EC 2.5.1.17). Catalysed by cob(I)alamin adenosyltransferase: ABC1839, ABC2982.
* 1-(5'-Phosphoribosyl)-5-amino-4-imidazolecarboxamide <=> 5-Amino-4-imidazolecarboxyamide. 1-(5'-Phosphoribosyl)-5-amino-4-imidazolecarboxamide + Diphosphate <=> 5-Amino-4-imidazolecarboxyamide + 5-Phospho-alpha-D-ribose 1-diphosphate (R04378, EC 2.4.2.7). Catalysed by adenine phosphoribosyltransferase: apt.
* Inosine <=> Hypoxanthine. Inosine + H2O <=> Hypoxanthine + D-Ribose (R01770, EC 3.2.2.1). Catalysed by purine nucleosidase: ABC3550, ABC3998.
* Hypoxanthine <=> Adenine. Adenine + H2O <=> Hypoxanthine + Ammonia (R01244, EC 3.5.4.2). Catalysed by adenine deaminase: ABC1075, adeC (ABC1077), ABC3209.
* Hypoxanthine <=> Deoxyinosine. Deoxyinosine + Orthophosphate <=> Hypoxanthine + 2-Deoxy-D-ribose 1-phosphate (R02748, EC 2.4.2.1). Catalysed by purine-nucleoside phosphorylase: pupG; purine-nucleoside phosphorylase: deoD.
* IMP <=> Hypoxanthine. IMP + Diphosphate <=> Hypoxanthine + 5-Phospho-alpha-D-ribose 1-diphosphate (R01132, EC 2.4.2.8). Catalysed by hypoxanthine phosphoribosyltransferase: hprT.
* IMP <=> GMP. IMP + Ammonia + NADP+ <=> GMP + NADPH + H+ (R01134, EC 1.7.1.7). Catalysed by GMP reductase: guaC (ABC3216).
* Dimethylallyl diphosphate <=> tRNA containing 6-isopentenyladenosine. Dimethylallyl diphosphate + tRNA adenine <=> Diphosphate + tRNA containing 6-isopentenyladenosine (R01122, EC 2.5.1.75). Catalysed by tRNA dimethylallyltransferase: miaA (ABC2184).
* 3-Methyl-2-oxobutanoic acid <=> L-Valine. L-Valine + H2O + NAD+ <=> 3-Methyl-2-oxobutanoic acid + Ammonia + NADH + H+ (R01434, EC 1.4.1.9). Catalysed by leucine dehydrogenase: bcd (ABC2453).
* 3-Methyl-2-oxobutanoic acid <=> [Dihydrolipoyllysine-residue (2-methylpropanoyl)transferase] S-(2-methylpropanoyl)dihydrolipoyllysine. 3-Methyl-2-oxobutanoic acid + Enzyme N6-(lipoyl)lysine <=> [Dihydrolipoyllysine-residue (2-methylpropanoyl)transferase] S-(2-methylpropanoyl)dihydrolipoyllysine + CO2 (R01701, EC 1.2.4.4). Catalysed by 2-oxoisovalerate dehydrogenase E1 component subunit alpha: bkdA1; 2-oxoisovalerate dehydrogenase E1 component subunit beta: bkdA2.
* 2-Oxobutanoate <=> 2-(alpha-Hydroxypropyl)thiamine diphosphate. 2-Oxobutanoate + Thiamin diphosphate <=> 2-(alpha-Hydroxypropyl)thiamine diphosphate + CO2 (R10996, EC 1.2.4.4). Catalysed by 2-oxoisovalerate dehydrogenase E1 component subunit alpha: bkdA1; 2-oxoisovalerate dehydrogenase E1 component subunit beta: bkdA2.
* 2-(alpha-Hydroxypropyl)thiamine diphosphate <=> Enzyme N6-(S-propyldihydrolipoyl)lysine. 2-(alpha-Hydroxypropyl)thiamine diphosphate + Enzyme N6-(lipoyl)lysine <=> Enzyme N6-(S-propyldihydrolipoyl)lysine + Thiamin diphosphate (R10997, EC 1.2.4.4). Catalysed by 2-oxoisovalerate dehydrogenase E1 component subunit alpha: bkdA1; 2-oxoisovalerate dehydrogenase E1 component subunit beta: bkdA2.
* (S)-3-Methyl-2-oxopentanoic acid <=> L-Isoleucine. L-Isoleucine + NAD+ + H2O <=> (S)-3-Methyl-2-oxopentanoic acid + Ammonia + NADH + H+ (R02196, EC 1.4.1.9). Catalysed by leucine dehydrogenase: bcd.
* (S)-3-Methyl-2-oxopentanoic acid <=> [Dihydrolipoyllysine-residue (2-methylpropanoyl)transferase] S-(2-methylbutanoyl)dihydrolipoyllysine. (S)-3-Methyl-2-oxopentanoic acid + Enzyme N6-(lipoyl)lysine <=> [Dihydrolipoyllysine-residue (2-methylpropanoyl)transferase] S-(2-methylbutanoyl)dihydrolipoyllysine + CO2 (R04225, EC 1.2.4.4). Catalysed by 2-oxoisovalerate dehydrogenase E1 component subunit alpha: bkdA1; 2-oxoisovalerate dehydrogenase E1 component subunit beta: bkdA2.
* (S)-2-Methylbutanoyl-CoA <=> [Dihydrolipoyllysine-residue (2-methylpropanoyl)transferase] S-(2-methylbutanoyl)dihydrolipoyllysine. (S)-2-Methylbutanoyl-CoA + Enzyme N6-(dihydrolipoyl)lysine <=> CoA + [Dihydrolipoyllysine-residue (2-methylpropanoyl)transferase] S-(2-methylbutanoyl)dihydrolipoyllysine (R03174, EC 2.3.1.168). Catalysed by 2-oxoisovalerate dehydrogenase E2 component (dihydrolipoyl transacylase): bkdB.
* alpha-D-Glucose <=> D-Fructose (R00878, EC 5.3.1.5). Catalysed by xylose isomerase: xylA (ABC0572).
* D-Fructose <=> D-Fructose 6-phosphate. ATP + D-Fructose <=> ADP + D-Fructose 6-phosphate (R00760, EC 2.7.1.4). Catalysed by fructokinase: ABC3225.
* D-Fructose 1-phosphate <=> Glycerone phosphate. D-Fructose 1-phosphate <=> Glycerone phosphate + D-Glyceraldehyde (R02568, EC 4.1.2.13). Catalysed by fructose-bisphosphate aldolase, class II: ABC0445, ABC0858, ABC3505, fbaA.
* D-Fructose 1-phosphate <=> D-Fructose 1,6-bisphosphate. ATP + D-Fructose 1-phosphate <=> ADP + D-Fructose 1,6-bisphosphate (R13203, EC 2.7.1.56). Catalysed by 1-phosphofructokinase: fruB (ABC1270).
* D-Mannose <=> D-Mannose 6-phosphate. Protein N(pi)-phospho-L-histidine + D-Mannose <=> Protein histidine + D-Mannose 6-phosphate (R02630, EC 2.7.1.191). Catalysed by mannose PTS system EIIA component: levD (ABC4070); mannose PTS system EIIC component: levF (ABC4072); mannose PTS system EIID component: levG (ABC4073).
* D-Fructose <=> D-Fructose 1-phosphate. Protein N(pi)-phospho-L-histidine + D-Fructose <=> Protein histidine + D-Fructose 1-phosphate (R03232, EC 2.7.1.202). Catalysed by fructose PTS system EIIA component: ABC0446, ABC3196; fructose PTS system EIIB component: ABC0447; fructose PTS system EIIBC or EIIC component: ABC0448, ABC0859, fruA (ABC1271), ABC3197.
* alpha-D-Glucose <=> beta-D-Glucose (R01602, EC 5.1.3.3). Catalysed by aldose 1-epimerase: ABC0574.
* beta-D-Glucose <=> beta-D-Glucose 6-phosphate. ATP + beta-D-Glucose <=> ADP + beta-D-Glucose 6-phosphate (R01600, EC 2.7.1.2). Catalysed by glucokinase: glcK.
* alpha-D-Glucose 6-phosphate <=> alpha-D-Glucose. Protein N(pi)-phospho-L-histidine + D-Glucose <=> Protein histidine + alpha-D-Glucose 6-phosphate (R02738, EC 2.7.1.199). Catalysed by sugar PTS system EIIA component: ABC1773; maltose/glucose PTS system EIICB component: ABC0713, ABC2087; glucose PTS system EIICBA or EIICB component: ptsG (ABC0194).
* CTP <=> CMP. CTP + H2O <=> CMP + Diphosphate (R00515, EC 3.6.1.-). Catalysed by nucleoside triphosphate pyrophosphatase: maf (ABC2616).
* CMP <=> Cytidine. CMP + H2O <=> Cytidine + Orthophosphate (R00511, EC 3.1.3.5). Catalysed by 5'-nucleotidase: ABC2957; 5'-nucleotidase / UDP-sugar diphosphatase: ABC0966.
* Cytidine <=> Uridine. Cytidine + H2O <=> Uridine + Ammonia (R01878, EC 3.5.4.5). Catalysed by cytidine deaminase: ABC0477, cdd (ABC1680).
* Uracil <=> Cytosine. Cytosine + H2O <=> Uracil + Ammonia (R00974, EC 3.5.4.1). Catalysed by cytosine/creatinine deaminase: ABC4032.
* Cytidine <=> Cytosine. Cytidine + Orthophosphate <=> Cytosine + alpha-D-Ribose 1-phosphate (R02296, EC 2.4.2.2). Catalysed by pyrimidine-nucleoside phosphorylase: pdp.
* CMP <=> Cytidine. ATP + Cytidine <=> ADP + CMP (R00513, EC 2.7.1.48). Catalysed by uridine kinase: udk (ABC1598).
* CMP <=> Cytidine. UTP + Cytidine <=> UDP + CMP (R00516). Catalysed by uridine kinase: udk.
* CMP <=> Cytidine. GTP + Cytidine <=> GDP + CMP (R00517, EC 2.7.1.48). Catalysed by uridine kinase: udk.
* CMP <=> Cytidine. dATP + Cytidine <=> dADP + CMP (R01548). Catalysed by uridine kinase: udk.
* CMP <=> Cytidine. dGTP + Cytidine <=> dGDP + CMP (R02091). Catalysed by uridine kinase: udk.
* CMP <=> Cytidine. dCTP + Cytidine <=> dCDP + CMP (R02371). Catalysed by uridine kinase: udk.
* CMP <=> Cytidine. dUTP + Cytidine <=> dUDP + CMP (R02372). Catalysed by uridine kinase: udk.
* CDP <=> CMP. ATP + CMP <=> ADP + CDP (R00512, EC 2.7.4.25). Catalysed by CMP/dCMP kinase: cmk (ABC1872).
* dUDP <=> dUMP. ATP + dUMP <=> ADP + dUDP (R02098, EC 2.7.4.9). Catalysed by dTMP kinase: tmk.
* dUMP <=> dCMP. dCMP + H2O <=> dUMP + Ammonia (R01663, EC 3.5.4.12). Catalysed by dCMP deaminase: comEB (ABC1647).
* D-Lysine <=> 6-Amino-2-oxohexanoate. D-Lysine + 2-Oxo acid <=> 6-Amino-2-oxohexanoate + D-Amino acid (R02851, EC 2.6.1.21). Catalysed by D-alanine transaminase: dat.
* L-Serine <=> D-Serine (R00589, EC 5.1.1.10). Catalysed by amino-acid racemase: racX.
* D-Serine <=> Pyruvate. D-Serine <=> Pyruvate + Ammonia (R00221, EC 4.3.1.18). Catalysed by D-serine dehydratase: dsdA (ABC1954).
* L-Serine <=> Dehydroalanine. L-Serine <=> Dehydroalanine + H2O (R00590, EC 4.3.1.17). Catalysed by L-serine dehydratase: sdaAA, sdaAB.
* L-Serine <=> 5,10-Methylenetetrahydromethanopterin. L-Serine + 5,6,7,8-Tetrahydromethanopterin <=> 5,10-Methylenetetrahydromethanopterin + Glycine + H2O (R09099, EC 2.1.2.1). Catalysed by glycine hydroxymethyltransferase: glyA.
* Chitin <=> N-Acetyl-D-glucosamine. Chitin + H2O <=> N-Acetyl-D-glucosamine + Chitin (R01206, EC 3.2.1.14). Catalysed by chitinase: ABC0646.
* Chitin <=> Chitobiose. Chitin + H2O <=> Chitobiose + Chitin (R02334, EC 3.2.1.14). Catalysed by chitinase: ABC0646.
* Chitobiose <=> N-Acetyl-D-glucosamine. Chitobiose + H2O <=> 2 N-Acetyl-D-glucosamine (R00022, EC 3.2.1.52). Catalysed by beta-N-acetylhexosaminidase: ABC3126.
* Uroporphyrinogen I <=> Coproporphyrinogen I. Uroporphyrinogen I <=> Coproporphyrinogen I + 4 CO2 (R04972, EC 4.1.1.37). Catalysed by uroporphyrinogen decarboxylase: hemE.
* Heme <=> Heme O. Heme + H2O + trans,trans-Farnesyl diphosphate <=> Heme O + Diphosphate (R07411, EC 2.5.1.141). Catalysed by heme o synthase: ctaB (ABC2902).
* Heme O <=> Heme A. Heme O + H2O + 2 Acceptor <=> Heme A + 2 Reduced acceptor (R07412, EC 1.17.99.9). Catalysed by heme a synthase: ctaA (ABC2394).
* Hydroxyproline <=> L-1-Pyrroline-3-hydroxy-5-carboxylate. Hydroxyproline + NAD+ <=> L-1-Pyrroline-3-hydroxy-5-carboxylate + NADH + H+ (R03291, EC 1.5.1.2). Catalysed by pyrroline-5-carboxylate reductase: ABC1247, proI.
* Hydroxyproline <=> L-1-Pyrroline-3-hydroxy-5-carboxylate. Hydroxyproline + NADP+ <=> L-1-Pyrroline-3-hydroxy-5-carboxylate + NADPH + H+ (R03293, EC 1.5.1.2). Catalysed by pyrroline-5-carboxylate reductase: ABC1247, proI.
* alpha-D-Ribose 1-phosphate <=> D-Ribose 5-phosphate (R01057, EC 5.4.2.2, 5.4.2.7). Catalysed by phosphoglucomutase: ABC1499; phosphopentomutase: ABC0678, drm (ABC1783).
* UMP <=> UTP. UTP + H2O <=> UMP + Diphosphate (R00662, EC 3.6.1.-). Catalysed by nucleoside triphosphate pyrophosphatase: maf.
* UMP <=> Uridine. UMP + H2O <=> Uridine + Orthophosphate (R00963, EC 3.1.3.5). Catalysed by 5'-nucleotidase: ABC2957; 5'-nucleotidase / UDP-sugar diphosphatase: ABC0966.
* UMP <=> Uracil. UMP + Diphosphate <=> Uracil + 5-Phospho-alpha-D-ribose 1-diphosphate (R00966, EC 2.4.2.9). Catalysed by uracil phosphoribosyltransferase: upp (ABC3862); pyrimidine operon attenuation protein / uracil phosphoribosyltransferase: pyrR (ABC2338).
* UMP <=> Uridine. UTP + Uridine <=> UDP + UMP (R00967). Catalysed by uridine kinase: udk.
* UMP <=> Uridine. GTP + Uridine <=> GDP + UMP (R00968, EC 2.7.1.48). Catalysed by uridine kinase: udk.
* UMP <=> Uridine. ITP + Uridine <=> IDP + UMP (R00970). Catalysed by uridine kinase: udk.
* UMP <=> Uridine. dGTP + Uridine <=> dGDP + UMP (R01880). Catalysed by uridine kinase: udk.
* UMP <=> Uridine. dTTP + Uridine <=> dTDP + UMP (R02097). Catalysed by uridine kinase: udk.
* UMP <=> Uridine. dCTP + Uridine <=> dCDP + UMP (R02327). Catalysed by uridine kinase: udk.
* UMP <=> Uridine. dUTP + Uridine <=> dUDP + UMP (R02332). Catalysed by uridine kinase: udk.
* Thiamin diphosphate <=> Thiamin monophosphate. Thiamin diphosphate + H2O <=> Thiamin monophosphate + Orthophosphate (R00615, EC 3.6.1.-). Catalysed by ribosome biogenesis GTPase / thiamine phosphate phosphatase: ABC2314.
* Thiamin diphosphate <=> Thiamin triphosphate. Thiamin diphosphate + ADP <=> Thiamin triphosphate + AMP (R11319, EC 2.7.4.3). Catalysed by adenylate kinase: adk.
* Inositol 1-phosphate <=> myo-Inositol. Inositol 1-phosphate + H2O <=> myo-Inositol + Orthophosphate (R01185, EC 3.1.3.25). Catalysed by myo-inositol-1(or 4)-monophosphatase: ABC2404.
* myo-Inositol <=> 2,4,6/3,5-Pentahydroxycyclohexanone. myo-Inositol + NAD+ <=> 2,4,6/3,5-Pentahydroxycyclohexanone + NADH + H+ (R01183, EC 1.1.1.18). Catalysed by myo-inositol 2-dehydrogenase / D-chiro-inositol 1-dehydrogenase: iolG (ABC0427).
* 2,4,6/3,5-Pentahydroxycyclohexanone <=> 3D-3,5/4-Trihydroxycyclohexane-1,2-dione. 2,4,6/3,5-Pentahydroxycyclohexanone <=> 3D-3,5/4-Trihydroxycyclohexane-1,2-dione + H2O (R02782, EC 4.2.1.44). Catalysed by inosose dehydratase: iolE (ABC0426).
* 3D-3,5/4-Trihydroxycyclohexane-1,2-dione <=> 5-Deoxy-D-glucuronate. 3D-3,5/4-Trihydroxycyclohexane-1,2-dione + H2O <=> 5-Deoxy-D-glucuronate (R08603, EC 3.7.1.22). Catalysed by 3D-(3,5/4)-trihydroxycyclohexane-1,2-dione acylhydrolase (decyclizing): iolD (ABC0425).
* 5-Deoxy-D-glucuronate <=> 2-Deoxy-5-keto-D-gluconic acid (R08503, EC 5.3.1.30). Catalysed by 5-deoxy-glucuronate isomerase: iolB (ABC0423).
* Links Menaquinol and Menaquinone. 2 Menaquinol + Oxygen + n H+ <=> 2 Menaquinone + 2 H2O + n H+ (R09492, EC 7.1.1.5). Catalysed by cytochrome aa3-600 menaquinol oxidase subunit II: qoxA (ABC2137); cytochrome aa3-600 menaquinol oxidase subunit I: qoxB (ABC2136); cytochrome aa3-600 menaquinol oxidase subunit III: qoxC (ABC2135); cytochrome aa3-600 menaquinol oxidase subunit IV: qoxD (ABC2134).
* Menaquinone <=> Menaquinol. Menaquinone + H+ + NADH <=> Menaquinol + NAD+ (R02964, EC 1.6.5.2). Catalysed by NAD(P)H dehydrogenase (quinone): ABC0534.
* 2-Polyprenyl-6-methoxy-1,4-benzoquinone <=> 2-Polyprenyl-3-methyl-6-methoxy-1,4-benzoquinone. 2-Polyprenyl-6-methoxy-1,4-benzoquinone + S-Adenosyl-L-methionine <=> 2-Polyprenyl-3-methyl-6-methoxy-1,4-benzoquinone + S-Adenosyl-L-homocysteine (R08774). Catalysed by demethylmenaquinone methyltransferase / 2-methoxy-6-polyprenyl-1,4-benzoquinol methylase: menG.
* Links Ubiquinol and Ubiquinone. 2 Ubiquinol + Oxygen + 4 H+ <=> 2 Ubiquinone + 2 H2O + 4 H+ (R11325, EC 7.1.1.7). Catalysed by cytochrome bd ubiquinol oxidase subunit I: ABC1287; cytochrome bd ubiquinol oxidase subunit II: ABC1286.
* L-Homocysteine <=> Hydrogen sulfide. L-Homocysteine + H2O <=> Hydrogen sulfide + Ammonia + 2-Oxobutanoate (R01283, EC 4.4.1.2). Catalysed by cystathionine gamma-lyase / homocysteine desulfhydrase: ABC1945.
* meso-2,6-Diaminoheptanedioate <=> UDP-N-acetylmuramoyl-L-alanyl-gamma-D-glutamyl-meso-2,6-diaminopimelate. ATP + UDP-N-acetylmuramoyl-L-alanyl-D-glutamate + meso-2,6-Diaminoheptanedioate <=> ADP + Orthophosphate + UDP-N-acetylmuramoyl-L-alanyl-gamma-D-glutamyl-meso-2,6-diaminopimelate (R02788, EC 6.3.2.13). Catalysed by UDP-N-acetylmuramoyl-L-alanyl-D-glutamate--2,6-diaminopimelate ligase: murE (ABC2360), ABC3462.

Name of this pathway: Metabolic pathways - Shouchella clausii
KEGG pathway bcl01100
